One subsystem of AGORA 1.03 Staphylococcus pettenkoferi VCU012, a genome-scale metabolic model of Staphylococcus pettenkoferi VCU012: 24 reactions and 16 genes.

1. Carbamoyl-Phosphate Synthase (Glutamine-Hydrolysing), EC 6.3.5.5
   2 ATP + L-glutamine + H2O + Bicarbonate => 2 ADP + Carbamoyl phosphate + L-glutamate(1-) + 2 H+ + phosphate  (cytosol)
   Genes: 904314.5.peg.1944 or 904314.5.peg.1945

2. aspartate carbamoyltransferase, EC 2.1.3.2
   L-aspartate(1-) + Carbamoyl phosphate => N-Carbamoyl-L-aspartate + H+ + phosphate  (cytosol)
   Genes: 904314.5.peg.1947

3. Dihydroorotase, EC 3.5.2.3
   (S)-dihydroorotate + H2O <=> N-Carbamoyl-L-aspartate + H+  (cytosol)
   Genes: 904314.5.peg.1946

4. CTP Synthase (Glutamine), EC 6.3.4.2
   ATP + L-glutamine + H2O + UTP => ADP + CTP + L-glutamate(1-) + 2 H+ + phosphate  (cytosol)
   Genes: 904314.5.peg.753

5. dihydoorotic acid dehydrogenase (quinone8)
   (S)-dihydroorotate + Ubiquinone-8 => Orotate + Ubiquinol-8  (cytosol)
   Genes: g.28242.CDS.20

6. Orotidine-5-phosphate pyrophosphate phosphoribosyltransferase
   Orotate + 5-Phospho-alpha-D-ribose 1-diphosphate => Orotidine 5-phosphate + Diphosphate  (cytosol)
   Genes: 904314.5.peg.1942

7. Orotidine-5-Phosphate Decarboxylase, EC 4.1.1.23
   H+ + Orotidine 5-phosphate => CO2 + UMP  (cytosol)
   Genes: 904314.5.peg.1943

8. dihydroorotic acid (menaquinone-8)
   (S)-dihydroorotate + Menaquinone 8 => Menaquinol 8 + Orotate  (cytosol)
   Genes: g.28242.CDS.20

9. Fumarate dependent DHORD, EC 1.3.98.1
   (S)-dihydroorotate + Fumarate => Orotate + Succinate  (cytosol)
   Genes: 904314.5.peg.541

10. Uridine Kinase (ATP:Uridine), EC 2.7.1.213, 2.7.1.48
   ATP + Uridine => ADP + H+ + UMP  (cytosol)
   Genes: g.28242.CDS.851

11. cytidine kinase (dCTP:Cytidine)
   Cytidine + dCTP => CMP + dCDP + H+  (cytosol)
   Genes: g.28242.CDS.851

12. cytidine kinase (dUTP:Cytidine)
   Cytidine + dUTP => CMP + dUDP + H+  (cytosol)
   Genes: g.28242.CDS.851

13. cytidine kinase (dATP:Cytidine)
   Cytidine + dATP => CMP + dADP + H+  (cytosol)
   Genes: g.28242.CDS.851

14. cytidine kinase (dGTP:Cytidine)
   Cytidine + dGTP => CMP + dGDP + H+  (cytosol)
   Genes: g.28242.CDS.851

15. cytidine kinase (dTTP:Cytidine)
   Cytidine + dTTP => CMP + dTDP + H+  (cytosol)
   Genes: g.28242.CDS.851

16. uridine kinase (GTP:Uridine), EC 2.7.1.48
   GTP + Uridine => GDP + H+ + UMP  (cytosol)
   Genes: g.28242.CDS.851

17. Urik3, EC 2.7.1.48
   ITP(3-) + Uridine => H+ + IDP(3-) + UMP  (cytosol)
   Genes: g.28242.CDS.851

18. uridine kinase (UTP:Uridine)
   Uridine + UTP => H+ + UDP + UMP  (cytosol)
   Genes: g.28242.CDS.851

19. uridine kinase (dCTP:Uridine)
   dCTP + Uridine => dCDP + H+ + UMP  (cytosol)
   Genes: g.28242.CDS.851

20. uridine kinase (dUTP:Uridine)
   dUTP + Uridine => dUDP + H+ + UMP  (cytosol)
   Genes: g.28242.CDS.851

21. uridine kinase (dATP:Uridine)
   dATP + Uridine => dADP + H+ + UMP  (cytosol)
   Genes: g.28242.CDS.851

22. uridine kinase (dGTP:Uridine)
   dGTP + Uridine => dGDP + H+ + UMP  (cytosol)
   Genes: g.28242.CDS.851

23. uridine kinase (dTTP:Uridine)
   dTTP + Uridine => dTDP + H+ + UMP  (cytosol)
   Genes: g.28242.CDS.851

24. yUMP synthetase
   alpha-D-Ribose 5-phosphate + uracil <=> H2O + Pseudouridine 5-phosphate  (cytosol)
   Genes: (g.28242.CDS.1904 and g.28242.CDS.784) or (unknown gene and g.28242.CDS.2092 and unknown gene and (g.28242.CDS.2097 or g.28242.CDS.2033) and g.28242.CDS.2197 and unknown gene)

Genes: 904314.5.peg.1947, 904314.5.peg.1944, 904314.5.peg.1945, 904314.5.peg.753, g.28242.CDS.20, 904314.5.peg.541, 904314.5.peg.1946, 904314.5.peg.1943, 904314.5.peg.1942, g.28242.CDS.851, g.28242.CDS.1904, g.28242.CDS.784, g.28242.CDS.2092, g.28242.CDS.2097, g.28242.CDS.2033, g.28242.CDS.2197

Subsystem: Pyrimidine synthesis